tarmodelspmobe2 (hongzhonglu/AlphaGEM): Citrate cycle (TCA cycle)
Organism: an organism or community that the file does not name
20 reactions and 20 genes.

- citrate <-> cis-aconitate + H2O in the cytosol. citrate to cis-aconitate(3-), cytoplasmic (EC 4.2.1.3), encoded by O13966. PMID 15975908.
- cis-aconitate + H2O <-> isocitrate in the cytosol. cis-aconitate(3-) to isocitrate (EC 4.2.1.3), encoded by O13966. PMID 15975908.
- isocitrate + NADP(+) <-> 2-oxoglutarate + carbon dioxide + NADPH in the cytosol. isocitrate dehydrogenase (NADP) (EC 1.1.1.42), encoded by O13696 or Q9USP8 or O14104 or P18869 or O14254. PMID 9175438.
- fumarate + H2O <-> (S)-malate in the cytosol. fumarase, cytoplasmic (EC 4.2.1.2), encoded by O42889 or O94552. PMID 11585823, 20231875.
- (S)-malate + NAD <-> H+ + NADH + oxaloacetate in the cytosol. malate dehydrogenase, cytoplasmic (EC 1.1.1.37), encoded by Q9P7P7. PMID 11914276.
- isocitrate + NADP(+) -> 2-oxoglutarate + carbon dioxide + NADPH in the compartment p. isocitrate dehydrogenase (NADP+), peroxisomal (EC 1.1.1.42), encoded by O13696 or O14104 or Q9USP8 or P18869 or O14254. PMID 9175438.
- (S)-malate + NAD <-> H+ + NADH + oxaloacetate in the compartment p. malate dehydrogenase, peroxisomal (EC 1.1.1.37), encoded by Q9P7P7. PMID 9175438.
- acetyl-CoA + H2O + oxaloacetate -> citrate + coenzyme A + H+ in the compartment p. citrate synthase, peroxisomal (EC 2.3.3.16), encoded by Q10306. PMID 10587442.
- cis-aconitate + H2O <-> isocitrate in the mitochondrion. cis-aconitate(3-) to isocitrate (EC 4.2.1.3), encoded by O13966. PMID 21623372.
- isocitrate + NAD -> 2-oxoglutarate + carbon dioxide + NADH in the mitochondrion. isocitrate dehydrogenase (NAD+) (EC 1.1.1.41), encoded by O13696 and Q9USP8. PMID 1644826.
- 2-oxoglutarate + H+ + lipoamide -> carbon dioxide + S(8)-succinyldihydrolipoamide in the mitochondrion. oxoglutarate dehydrogenase (lipoamide) (EC 1.2.4.2, 1.8.1.4, 2.3.1.61), encoded by unknown gene. PMID 10224250.
- coenzyme A + S(8)-succinyldihydrolipoamide -> dihydrolipoamide + succinyl-CoA in the mitochondrion. oxoglutarate dehydrogenase (dihydrolipoamide S-succinyltransferase) (EC 1.2.4.2, 1.8.1.4, 2.3.1.61), encoded by unknown gene. PMID 2178788.
- ADP + phosphate + succinyl-CoA -> ATP + coenzyme A + succinate in the mitochondrion. succinate-CoA ligase (ADP-forming) (EC 6.2.1.5), encoded by (O94415 and Q9P7W3) or (O94415 and O13750) or (O13907 and Q9P7W3) or (O13907 and O13750). PMID 9874242.
- FADH2 + fumarate <-> FAD + H+ + succinate in the mitochondrion. fumarate reductase (EC 1.3.1.6), encoded by O13755. PMID 22672422, 8946166, 9587404. model.S(606,350) curated (PR #222)
- succinate + ubiquinone-6 <-> fumarate + ubiquinol-6 in the mitochondrion. succinate dehydrogenase (ubiquinone-6) (EC 1.3.5.1), encoded by (Q9P7X0 and O74882 and Q9UTJ7 and P21911) or (Q9P7X0 and Q9UTJ7 and O74882 and P21911). PMID 9929002.
- fumarate + H2O <-> (S)-malate in the mitochondrion. fumarase (EC 4.2.1.2), encoded by O42889 or O94552. PMID 9627400.
- (S)-malate + NAD <-> H+ + NADH + oxaloacetate in the mitochondrion. malate dehydrogenase (EC 1.1.1.37), encoded by Q9P7P7 or Q9Y7R8. PMID 9175438.
- acetyl-CoA + H2O + oxaloacetate -> citrate + coenzyme A + H+ in the mitochondrion. citrate synthase (EC 2.3.3.1), encoded by Q10306. PMID 9140965.
- citrate <-> cis-aconitate + H2O in the mitochondrion. citrate to cis-aconitate(3-) (EC 4.2.1.3), encoded by O13966. PMID 21623372.
- isocitrate + NADP(+) -> 2-oxoglutarate + carbon dioxide + NADPH in the mitochondrion. isocitrate dehydrogenase (EC 1.1.1.42), encoded by O14254. PMID 1989987, 8099357.

Genes: O13966, Q10306, O42889, O94552, O13755, O13696, Q9USP8, O14104, P18869, O14254, Q9P7P7, Q9Y7R8, Q9P7X0, O74882, Q9UTJ7, P21911, O94415, Q9P7W3, O13750, O13907